One subsystem of Evidenced-Zma-Model_SEED_model (cropsinsilico/tissue-specific-FBA-models), a genome-scale metabolic model of Zea mays: 12 reactions and 10 genes.
The model file names no subsystems; reactions are grouped by the subsystem or pathway that their identifiers have in BiGG, VMH, KEGG or MetaCyc, so a group may be only a fragment of its pathway.

- Geranylgeranyl diphosphate -> Copalyl diphosphate in the cytosol_0. ent-Copalyl-diphosphate lyase (EC 5.5.1.13), encoded by GRMZM2G081554_T04.CDS or GRMZM2G081554_T02.CDS or GRMZM2G081554_T01.CDS or GRMZM2G081554_T03.CDS or GRMZM2G081554_T05.CDS or GRMZM2G081554_T06.CDS.
- Copalyl diphosphate -> PPi + ent-Kaurene + H+ in the cytosol_0. ent-Copalyl-diphosphate diphosphate-lyase (EC 4.2.3.19), encoded by unknown gene.
- NADPH + H+ + O2 + ent-Kaurene -> Kaurenol + NADP + H2O in the cytosol_0. ent-kaur-16-ene,NADPH:oxygen oxidoreductase (hydroxylating) (EC 1.14.13.78), encoded by GRMZM2G059308_T01.CDS or GRMZM2G059308_T02.CDS.
- Kaurenol + NADPH + H+ + O2 -> NADP + 2 H2O + Kaurenal in the cytosol_0. ent-Kaur-16-ene,NADPH:oxygen oxidoreductase (hydroxylating) (EC 1.14.13.78), encoded by GRMZM2G059308_T01.CDS or GRMZM2G059308_T02.CDS.
- NADPH + O2 + Kaurenal -> Kaurenic acid + NADP + H2O in the cytosol_0. ent-Kaur-16-ene,NADPH:oxygen oxidoreductase (hydroxylating) (EC 1.14.13.78), encoded by GRMZM2G059308_T01.CDS or GRMZM2G059308_T02.CDS.
- Kaurenic acid + NADPH + H+ + O2 -> NADP + H2O + (-)-Kaur-16-en-7beta-ol-19-oic acid in the cytosol_0. ent-Kaur-16-en-19-oate,NADPH:oxygen oxidoreductase (hydroxylating) (EC 1.14.13.79), encoded by GRMZM2G093195_T01.CDS or GRMZM2G089803_T01.CDS.
- NADPH + H+ + O2 + (-)-Kaur-16-en-7beta-ol-19-oic acid -> NADP + Gibberellin A12 aldehyde + 2 H2O in the cytosol_0. ent-Kaur-16-en-19-oate,NADPH:oxygen oxidoreductase (hydroxylating) (EC 1.14.13.79), encoded by GRMZM2G093195_T01.CDS or GRMZM2G089803_T01.CDS.
- NADPH + O2 + Gibberellin A12 aldehyde -> Gibberellin A12 + NADP + H2O in the cytosol_0. ent-Kaur-16-en-19-oate,NADPH:oxygen oxidoreductase (hydroxylating) (EC 1.14.13.79), encoded by GRMZM2G093195_T01.CDS or GRMZM2G089803_T01.CDS.
- Kaurenic acid + NADPH + H+ + O2 -> NADP + H2O + (-)-Kaur-16-en-7beta-ol-19-oic acid in the endoplasmic_Reticulum_0. ent-Kaur-16-en-19-oate,NADPH:oxygen oxidoreductase (hydroxylating) (EC 1.14.13.79), encoded by GRMZM2G093195_T01.CDS or GRMZM2G089803_T01.CDS.
- NADPH + H+ + O2 + (-)-Kaur-16-en-7beta-ol-19-oic acid -> NADP + Gibberellin A12 aldehyde + 2 H2O in the endoplasmic_Reticulum_0. ent-Kaur-16-en-19-oate,NADPH:oxygen oxidoreductase (hydroxylating) (EC 1.14.13.79), encoded by GRMZM2G093195_T01.CDS or GRMZM2G089803_T01.CDS.
- NADPH + O2 + Gibberellin A12 aldehyde -> Gibberellin A12 + NADP + H2O in the endoplasmic_Reticulum_0. ent-Kaur-16-en-19-oate,NADPH:oxygen oxidoreductase (hydroxylating) (EC 1.14.13.79), encoded by GRMZM2G093195_T01.CDS or GRMZM2G089803_T01.CDS.
- Gibberellin A4 -> Gibberellin A7 + 2 H+ in the cytosol_0. rxn04468, encoded by unknown gene.

Subsystem: Diterpenoid biosynthesis